2013777.0 (lanl/friendlyNets): Nitrogen metabolism
Organism: Firmicutes bacterium HGW-Firmicutes-16
5 reactions and 4 genes.
The model file names no subsystems; reactions are grouped by the subsystem or pathway that their identifiers have in BiGG, VMH, KEGG or MetaCyc, so a group may be only a fragment of its pathway.

1. ammonium-hydroxide:NADP+ oxidoreductase, EC 1.6.6.-, 1.7.1.15, 1.7.1.4
   Nitrite + 3 NADH + 5 H+ => 2 H2O + 3 NAD + NH3  (cytosol)
   Genes: PKM72918.1 or PKM72917.1

2. ammonia:NAD+ oxidoreductase, EC 1.7.1.10, 1.7.99.1
   H2O + NAD + NH3 <=> Hydroxylamine + NADH + 2 H+  (cytosol)
   Genes: PKM71699.1 or PKM74415.1

3. Nitrite reductase (NAD(P)H), EC 1.7.1.4
   3 NADPH + 5 H+ + Nitrite => 2 H2O + 3 NADP + NH3  (cytosol)
   Genes: PKM72918.1 or PKM72917.1

4. carbamate hydro-lyase, EC 3.5.1.110, 4.2.1.104
   Carbamate + 2 H+ => CO2 + NH3  (cytosol)

5. ammonia:ferricytochrome-c oxidoreductase, EC 1.7.2.2
   6 Cytochrome c2+ + 8 H+ + Nitrite => 6 Cytochrome c3+ + 2 H2O + NH3  (cytosol)

Genes: PKM72918.1, PKM72917.1, PKM71699.1, PKM74415.1